Arabidopsis (sysbiolux/ISB705MetabolicNetworkModeling): Pyruvate metabolism
Organism: Arabidopsis thaliana
8 reactions and 18 genes.
The model file names no subsystems; reactions are grouped by the subsystem or pathway that their identifiers have in BiGG, VMH, KEGG or MetaCyc, so a group may be only a fragment of its pathway.

reaction | equation | compartment | EC | gene rule | PMID
R00206_p: ATP:pyruvate,phosphate phosphotransferase | AMP + Phosphoenolpyruvate + Diphosphate + 2 H+ → ATP + Pyruvate + Orthophosphate | periplasm | - | PPDK [AT4G15530] | -
R00219_c: 2-Hydroxyethylenedicarboxylate carboxy-lyase (pyruvate-forming) | 2 H+ + 2-Hydroxyethylenedicarboxylate → Pyruvate + CO | cytoplasm | - | AT4G09520 | -
R00236_c: acetyl adenylate:CoA acetyltransferase | H+ + AMP + Acetyl-CoA ⇌ CoA + Acetyl adenylate | cytoplasm | - | ACS [AT5G36880] | -
R00345_c: phosphate:oxaloacetate carboxy-lyase (adding | Orthophosphate + Oxaloacetate ⇌ H2O + CO2 + Phosphoenolpyruvate | cytoplasm | - | PPC1 [AT1G53310] or PPC4 [AT1G68750] or PPC2 [AT2G42600] or PPC3 [AT3G14940] | -
R02320_c: NTP:pyruvate O2-phosphotransferase | Phosphoenolpyruvate + NDP → Pyruvate + Nucleoside triphosphate | cytoplasm | - | (AT3G04050 and AT3G25960 and AT3G52990 and AT3G55650 and AT3G55810 and AT4G26390 and AT5G08570 and AT5G56350 and AT5G63680) or AT3G49160 | -
R00472_x: acetyl-CoA:glyoxylate C-acetyltransferase (thioester-hydrolysing, | H2O + Acetyl-CoA + Glyoxylate ⇌ CoA + (S)-Malate | peroxisome | - | MLS [AT5G03860] | -
R01736_c: (R)-S-Lactoylglutathione hydrolase | H2O + (R)-S-Lactoylglutathione → H+ + Glutathione + (R)-Lactate | cytoplasm | - | - | -
R02530_c: (R)-S-Lactoylglutathione methylglyoxal-lyase (isomerizing) | Glutathione + Methylglyoxal ⇌ (R)-S-Lactoylglutathione | cytoplasm | - | - | -

Genes: PPDK, AT4G09520, ACS, PPC1, PPC4, PPC2, PPC3, MLS, AT3G04050, AT3G25960, AT3G52990, AT3G55650, AT3G55810, AT4G26390, AT5G08570, AT5G56350, AT5G63680, AT3G49160